AGORA2 Staphylococcus lugdunensis HKU09 01: NAD metabolism
Organism: Staphylococcus lugdunensis HKU09 01
11 reactions and 8 genes.

1. NAD Kinase, EC 2.7.1.23
   ATP + NAD+ → ADP + H+ + NADP+  (cytosol)
   Genes: g.3016.peg.279

2. NAD kinase (dTTP), EC 2.7.1.23
   dTTP + NAD+ → dTDP + H+ + NADP+  (cytosol)
   Genes: g.3016.peg.279

3. nicotinamide-nucleotide adenylyltransferase, EC 2.7.7.1, 2.7.7.18
   ATP + H+ + NMN → NAD+ + Diphosphate  (cytosol)
   Genes: g.3016.peg.129

4. NMN phosphatase, EC 3.1.3.2
   ADP + H+ + NMN → ATP + N-Ribosylnicotinamide  (cytosol)
   Genes: g.3016.peg.405

5. Purine-Nucleoside Phosphorylase, EC 2.4.2.-, 2.4.2.1
   phosphate + N-Ribosylnicotinamide ⇌ H+ + Nicotinamide + alpha-D-Ribose 1-phosphate  (cytosol)
   Genes: g.3016.peg.2292

6. nicotinamidase, EC 3.5.1.19
   H2O + Nicotinamide → Nicotinate + Ammonium  (cytosol)
   Genes: g.3016.peg.2116

7. NAPRTase, EC 2.4.2.11
   H+ + Nicotinate + 5-Phospho-alpha-D-ribose 1-diphosphate → Nicotinate D-ribonucleotide + Diphosphate  (cytosol)
   Genes: g.3016.peg.2104

8. Nicotinate-Nucleotide Adenylyltransferase, EC 2.7.7.1, 2.7.7.18
   ATP + H+ + Nicotinate D-ribonucleotide → Deamino-NAD+ + Diphosphate  (cytosol)
   Genes: 698737.3.1259.peg

9. NAD synthase (nh3), EC 6.3.1.5, 6.3.5.1
   ATP + Deamino-NAD+ + Ammonium → AMP + H+ + NAD+ + Diphosphate  (cytosol)
   Genes: 698737.3.994.peg

10. Nicotinate-nucleotide dimethylbenzimidazole phosphoribosyltransferase, EC 2.4.2.21
   5,6-Dimethylbenzimidazole + Nicotinate D-ribonucleotide → N1-(5-Phospho-alpha-D-ribosyl)-5,6-dimethylbenzimidazole + H+ + Nicotinate  (cytosol)

11. nucleotide phosphatase, EC 2.4.2.1
   H+ + Nicotinate + alpha-D-Ribose 1-phosphate ⇌ Nicotinate D-ribonucleoside + phosphate  (cytosol)
   Genes: g.3016.peg.2292